Metabolic pathways - Candidatus Pelagibacter ubique (part 1 of 5)
KEGG pathway pub01100
Organism: Candidatus Pelagibacter ubique (Prokaryotes > Bacteria > Alphaproteobacteria > Pelagibacter)
Derived from the reference map by orthology, which does not show that the pathway is active here.
Only part of this genome's gene assignments is listed here.
Class: Pathway map

Fatty acid biosynthesis, elongation (module M00083, complete in this genome):
1. Acetyl-[acyl-carrier protein] + Malonyl-[acyl-carrier protein] <=> Acetoacetyl-[acp]. Acetyl-[acyl-carrier protein] + Malonyl-[acyl-carrier protein] <=> Acetoacetyl-[acp] + CO2 + Acyl-carrier protein (R04355, EC 2.3.1.41). Catalysed by 3-oxoacyl-[acyl-carrier-protein] synthase I: fabB (SAR11_0396).
2. Acetoacetyl-[acp] <=> (3R)-3-Hydroxybutanoyl-[acyl-carrier protein]. (3R)-3-Hydroxybutanoyl-[acyl-carrier protein] + NADP+ <=> Acetoacetyl-[acp] + NADPH + H+ (R04533, EC 1.1.1.100). Catalysed by 3-oxoacyl-[acyl-carrier protein] reductase: SAR11_0531, fabG (SAR11_0707).
3. (3R)-3-Hydroxybutanoyl-[acyl-carrier protein] <=> But-2-enoyl-[acyl-carrier protein]. (3R)-3-Hydroxybutanoyl-[acyl-carrier protein] <=> But-2-enoyl-[acyl-carrier protein] + H2O (R04428, EC 4.2.1.59). Catalysed by 3-hydroxyacyl-[acyl-carrier protein] dehydratase / trans-2-decenoyl-[acyl-carrier protein] isomerase: fabA (SAR11_0397); 3-hydroxyacyl-[acyl-carrier-protein] dehydratase: fabZ (SAR11_0915).
4. But-2-enoyl-[acyl-carrier protein] <=> Butyryl-[acp]. Butyryl-[acp] + NAD+ <=> But-2-enoyl-[acyl-carrier protein] + NADH + H+ (R04429, EC 1.3.1.9). Catalysed by enoyl-[acyl-carrier protein] reductase I: fabI (SAR11_0395). Alternatively: Butyryl-[acp] + NADP+ <=> But-2-enoyl-[acyl-carrier protein] + NADPH + H+ (R04430, EC 1.3.1.10). Catalysed by enoyl-[acyl-carrier protein] reductase I: fabI.
5. Butyryl-[acp] + Malonyl-[acyl-carrier protein] <=> 3-Oxohexanoyl-[acp]. Butyryl-[acp] + Malonyl-[acyl-carrier protein] <=> 3-Oxohexanoyl-[acp] + CO2 + Acyl-carrier protein (R04952, EC 2.3.1.41). Catalysed by 3-oxoacyl-[acyl-carrier-protein] synthase I: fabB.
6. 3-Oxohexanoyl-[acp] <=> (3R)-3-Hydroxyhexanoyl-[acyl-carrier protein]. (3R)-3-Hydroxyhexanoyl-[acyl-carrier protein] + NADP+ <=> 3-Oxohexanoyl-[acp] + NADPH + H+ (R04953, EC 1.1.1.100). Catalysed by 3-oxoacyl-[acyl-carrier protein] reductase: SAR11_0531, fabG.
7. (3R)-3-Hydroxyhexanoyl-[acyl-carrier protein] <=> trans-Hex-2-enoyl-[acp]. (3R)-3-Hydroxyhexanoyl-[acyl-carrier protein] <=> trans-Hex-2-enoyl-[acp] + H2O (R04954, EC 4.2.1.59). Catalysed by 3-hydroxyacyl-[acyl-carrier protein] dehydratase / trans-2-decenoyl-[acyl-carrier protein] isomerase: fabA; 3-hydroxyacyl-[acyl-carrier-protein] dehydratase: fabZ.
8. trans-Hex-2-enoyl-[acp] <=> Hexanoyl-[acp]. Hexanoyl-[acp] + NAD+ <=> trans-Hex-2-enoyl-[acp] + NADH + H+ (R04955, EC 1.3.1.9). Catalysed by enoyl-[acyl-carrier protein] reductase I: fabI. Alternatively: Hexanoyl-[acp] + NADP+ <=> trans-Hex-2-enoyl-[acp] + NADPH + H+ (R04956, EC 1.3.1.10). Catalysed by enoyl-[acyl-carrier protein] reductase I: fabI.
9. Hexanoyl-[acp] + Malonyl-[acyl-carrier protein] <=> 3-Oxooctanoyl-[acp]. Hexanoyl-[acp] + Malonyl-[acyl-carrier protein] <=> 3-Oxooctanoyl-[acp] + CO2 + Acyl-carrier protein (R04957, EC 2.3.1.41). Catalysed by 3-oxoacyl-[acyl-carrier-protein] synthase I: fabB.
10. 3-Oxooctanoyl-[acp] <=> (3R)-3-Hydroxyoctanoyl-[acyl-carrier protein]. (3R)-3-Hydroxyoctanoyl-[acyl-carrier protein] + NADP+ <=> 3-Oxooctanoyl-[acp] + NADPH + H+ (R04536, EC 1.1.1.100). Catalysed by 3-oxoacyl-[acyl-carrier protein] reductase: SAR11_0531, fabG.
11. (3R)-3-Hydroxyoctanoyl-[acyl-carrier protein] <=> trans-Oct-2-enoyl-[acp]. (3R)-3-Hydroxyoctanoyl-[acyl-carrier protein] <=> trans-Oct-2-enoyl-[acp] + H2O (R04537, EC 4.2.1.59). Catalysed by 3-hydroxyacyl-[acyl-carrier protein] dehydratase / trans-2-decenoyl-[acyl-carrier protein] isomerase: fabA; 3-hydroxyacyl-[acyl-carrier-protein] dehydratase: fabZ.
12. trans-Oct-2-enoyl-[acp] <=> Octanoyl-[acp]. Octanoyl-[acp] + NAD+ <=> trans-Oct-2-enoyl-[acp] + NADH + H+ (R04958, EC 1.3.1.9). Catalysed by enoyl-[acyl-carrier protein] reductase I: fabI. Alternatively: Octanoyl-[acp] + NADP+ <=> trans-Oct-2-enoyl-[acp] + NADPH + H+ (R04959, EC 1.3.1.10). Catalysed by enoyl-[acyl-carrier protein] reductase I: fabI.
13. Octanoyl-[acp] + Malonyl-[acyl-carrier protein] <=> 3-Oxodecanoyl-[acp]. Octanoyl-[acp] + Malonyl-[acyl-carrier protein] <=> 3-Oxodecanoyl-[acp] + CO2 + Acyl-carrier protein (R04960, EC 2.3.1.41). Catalysed by 3-oxoacyl-[acyl-carrier-protein] synthase I: fabB.
14. 3-Oxodecanoyl-[acp] <=> (3R)-3-Hydroxydecanoyl-[acyl-carrier protein]. (3R)-3-Hydroxydecanoyl-[acyl-carrier protein] + NADP+ <=> 3-Oxodecanoyl-[acp] + NADPH (R04534, EC 1.1.1.100). Catalysed by 3-oxoacyl-[acyl-carrier protein] reductase: SAR11_0531, fabG.
15. (3R)-3-Hydroxydecanoyl-[acyl-carrier protein] <=> trans-Dec-2-enoyl-[acp]. (3R)-3-Hydroxydecanoyl-[acyl-carrier protein] <=> trans-Dec-2-enoyl-[acp] + H2O (R04535, EC 4.2.1.59). Catalysed by 3-hydroxyacyl-[acyl-carrier protein] dehydratase / trans-2-decenoyl-[acyl-carrier protein] isomerase: fabA; 3-hydroxyacyl-[acyl-carrier-protein] dehydratase: fabZ.
16. trans-Dec-2-enoyl-[acp] <=> Decanoyl-[acp]. Decanoyl-[acp] + NAD+ <=> trans-Dec-2-enoyl-[acp] + NADH + H+ (R04961, EC 1.3.1.9). Catalysed by enoyl-[acyl-carrier protein] reductase I: fabI. Alternatively: Decanoyl-[acp] + NADP+ <=> trans-Dec-2-enoyl-[acp] + NADPH + H+ (R04962, EC 1.3.1.10). Catalysed by enoyl-[acyl-carrier protein] reductase I: fabI.
17. Decanoyl-[acp] + Malonyl-[acyl-carrier protein] <=> 3-Oxododecanoyl-[acp]. Decanoyl-[acp] + Malonyl-[acyl-carrier protein] <=> 3-Oxododecanoyl-[acp] + CO2 + Acyl-carrier protein (R04963, EC 2.3.1.41). Catalysed by 3-oxoacyl-[acyl-carrier-protein] synthase I: fabB.
18. 3-Oxododecanoyl-[acp] <=> (3R)-3-Hydroxydodecanoyl-[acyl-carrier protein]. (3R)-3-Hydroxydodecanoyl-[acyl-carrier protein] + NADP+ <=> 3-Oxododecanoyl-[acp] + NADPH + H+ (R04964, EC 1.1.1.100). Catalysed by 3-oxoacyl-[acyl-carrier protein] reductase: SAR11_0531, fabG.
19. (3R)-3-Hydroxydodecanoyl-[acyl-carrier protein] <=> trans-Dodec-2-enoyl-[acp]. (3R)-3-Hydroxydodecanoyl-[acyl-carrier protein] <=> trans-Dodec-2-enoyl-[acp] + H2O (R04965, EC 4.2.1.59). Catalysed by 3-hydroxyacyl-[acyl-carrier protein] dehydratase / trans-2-decenoyl-[acyl-carrier protein] isomerase: fabA; 3-hydroxyacyl-[acyl-carrier-protein] dehydratase: fabZ.
20. trans-Dodec-2-enoyl-[acp] <=> Dodecanoyl-[acyl-carrier protein]. Dodecanoyl-[acyl-carrier protein] + NAD+ <=> trans-Dodec-2-enoyl-[acp] + NADH + H+ (R04724, EC 1.3.1.9). Catalysed by enoyl-[acyl-carrier protein] reductase I: fabI. Alternatively: Dodecanoyl-[acyl-carrier protein] + NADP+ <=> trans-Dodec-2-enoyl-[acp] + NADPH + H+ (R04725, EC 1.3.1.10). Catalysed by enoyl-[acyl-carrier protein] reductase I: fabI.
21. Dodecanoyl-[acyl-carrier protein] + Malonyl-[acyl-carrier protein] <=> 3-Oxotetradecanoyl-[acp]. Dodecanoyl-[acyl-carrier protein] + Malonyl-[acyl-carrier protein] <=> 3-Oxotetradecanoyl-[acp] + CO2 + Acyl-carrier protein (R04726, EC 2.3.1.41). Catalysed by 3-oxoacyl-[acyl-carrier-protein] synthase I: fabB.
22. 3-Oxotetradecanoyl-[acp] <=> (3R)-3-Hydroxytetradecanoyl-[acyl-carrier protein]. (3R)-3-Hydroxytetradecanoyl-[acyl-carrier protein] + NADP+ <=> 3-Oxotetradecanoyl-[acp] + NADPH + H+ (R04566, EC 1.1.1.100). Catalysed by 3-oxoacyl-[acyl-carrier protein] reductase: SAR11_0531, fabG.
23. (3R)-3-Hydroxytetradecanoyl-[acyl-carrier protein] <=> trans-Tetradec-2-enoyl-[acp]. (3R)-3-Hydroxytetradecanoyl-[acyl-carrier protein] <=> trans-Tetradec-2-enoyl-[acp] + H2O (R04568, EC 4.2.1.59). Catalysed by 3-hydroxyacyl-[acyl-carrier protein] dehydratase / trans-2-decenoyl-[acyl-carrier protein] isomerase: fabA; 3-hydroxyacyl-[acyl-carrier-protein] dehydratase: fabZ.
24. trans-Tetradec-2-enoyl-[acp] <=> Tetradecanoyl-[acp]. Tetradecanoyl-[acp] + NAD+ <=> trans-Tetradec-2-enoyl-[acp] + NADH + H+ (R04966, EC 1.3.1.9). Catalysed by enoyl-[acyl-carrier protein] reductase I: fabI. Alternatively: Tetradecanoyl-[acp] + NADP+ <=> trans-Tetradec-2-enoyl-[acp] + NADPH + H+ (R04967, EC 1.3.1.10). Catalysed by enoyl-[acyl-carrier protein] reductase I: fabI.
25. Tetradecanoyl-[acp] + Malonyl-[acyl-carrier protein] <=> 3-Oxohexadecanoyl-[acp]. Tetradecanoyl-[acp] + Malonyl-[acyl-carrier protein] <=> 3-Oxohexadecanoyl-[acp] + CO2 + Acyl-carrier protein (R04968, EC 2.3.1.41). Catalysed by 3-oxoacyl-[acyl-carrier-protein] synthase I: fabB.
26. 3-Oxohexadecanoyl-[acp] <=> (3R)-3-Hydroxypalmitoyl-[acyl-carrier protein]. (3R)-3-Hydroxypalmitoyl-[acyl-carrier protein] + NADP+ <=> 3-Oxohexadecanoyl-[acp] + NADPH + H+ (R04543, EC 1.1.1.100). Catalysed by 3-oxoacyl-[acyl-carrier protein] reductase: SAR11_0531, fabG.
27. (3R)-3-Hydroxypalmitoyl-[acyl-carrier protein] <=> trans-Hexadec-2-enoyl-[acp]. (3R)-3-Hydroxypalmitoyl-[acyl-carrier protein] <=> trans-Hexadec-2-enoyl-[acp] + H2O (R04544, EC 4.2.1.59). Catalysed by 3-hydroxyacyl-[acyl-carrier protein] dehydratase / trans-2-decenoyl-[acyl-carrier protein] isomerase: fabA; 3-hydroxyacyl-[acyl-carrier-protein] dehydratase: fabZ.
28. trans-Hexadec-2-enoyl-[acp] <=> Hexadecanoyl-[acp]. Hexadecanoyl-[acp] + NAD+ <=> trans-Hexadec-2-enoyl-[acp] + NADH + H+ (R04969, EC 1.3.1.9). Catalysed by enoyl-[acyl-carrier protein] reductase I: fabI. Alternatively: Hexadecanoyl-[acp] + NADP+ <=> trans-Hexadec-2-enoyl-[acp] + NADPH + H+ (R04970, EC 1.3.1.10). Catalysed by enoyl-[acyl-carrier protein] reductase I: fabI.

Citrate cycle (TCA cycle, Krebs cycle) (module M00009, complete in this genome):
1. Acetyl-CoA + Oxaloacetate <=> Citrate. Citrate + CoA <=> Acetyl-CoA + H2O + Oxaloacetate (R00351, EC 2.3.3.5). Catalysed by 2-methylcitrate synthase: prpC (SAR11_1156).
2. Citrate <=> Isocitrate. Citrate <=> cis-Aconitate + H2O (R01325, EC 4.2.1.3). Catalysed by aconitate hydratase A / 2-methylisocitrate dehydratase: acnA (SAR11_1324). Then: Isocitrate <=> cis-Aconitate + H2O (R01900, EC 4.2.1.3). Catalysed by aconitate hydratase A / 2-methylisocitrate dehydratase: acnA. Alternatively: Citrate <=> Isocitrate (R01324, EC 4.2.1.3). Catalysed by aconitate hydratase A / 2-methylisocitrate dehydratase: acnA.
3. Isocitrate <=> 2-Oxoglutarate. Isocitrate + NADP+ <=> Oxalosuccinate + NADPH + H+ (R01899, EC 1.1.1.42). Catalysed by isocitrate dehydrogenase: icdA (SAR11_0644). Then: Oxalosuccinate <=> 2-Oxoglutarate + CO2 (R00268, EC 1.1.1.42). Catalysed by isocitrate dehydrogenase: icdA. Alternatively: Isocitrate + NADP+ <=> 2-Oxoglutarate + CO2 + NADPH + H+ (R00267, EC 1.1.1.42). Catalysed by isocitrate dehydrogenase: icdA.
4. 2-Oxoglutarate + Enzyme N6-(lipoyl)lysine => [Dihydrolipoyllysine-residue succinyltransferase] S-succinyldihydrolipoyllysine. 2-Oxoglutarate + Thiamin diphosphate <=> 3-Carboxy-1-hydroxypropyl-ThPP + CO2 (R00621, EC 1.2.4.2). Catalysed by 2-oxoglutarate dehydrogenase E1 component: sucA (SAR11_0237). Then: 3-Carboxy-1-hydroxypropyl-ThPP + Enzyme N6-(lipoyl)lysine <=> [Dihydrolipoyllysine-residue succinyltransferase] S-succinyldihydrolipoyllysine + Thiamin diphosphate (R03316, EC 1.2.4.2). Catalysed by 2-oxoglutarate dehydrogenase E1 component: sucA. Alternatively: 2-Oxoglutarate + Enzyme N6-(lipoyl)lysine <=> [Dihydrolipoyllysine-residue succinyltransferase] S-succinyldihydrolipoyllysine + CO2 (R01700, EC 1.2.4.2). Catalysed by 2-oxoglutarate dehydrogenase E1 component: sucA.
5. [Dihydrolipoyllysine-residue succinyltransferase] S-succinyldihydrolipoyllysine => Succinyl-CoA + Enzyme N6-(dihydrolipoyl)lysine. Succinyl-CoA + Enzyme N6-(dihydrolipoyl)lysine <=> CoA + [Dihydrolipoyllysine-residue succinyltransferase] S-succinyldihydrolipoyllysine (R02570, EC 2.3.1.61). Catalysed by 2-oxoglutarate dehydrogenase E2 component (dihydrolipoamide succinyltransferase): sucB (SAR11_0236).
6. Enzyme N6-(dihydrolipoyl)lysine <=> Enzyme N6-(lipoyl)lysine. Enzyme N6-(dihydrolipoyl)lysine + NAD+ <=> Enzyme N6-(lipoyl)lysine + NADH + H+ (R07618, EC 1.8.1.4). Catalysed by dihydrolipoyl dehydrogenase: pdhD (SAR11_0235).
7. Succinyl-CoA <=> Succinate. ATP + Succinate + CoA <=> ADP + Orthophosphate + Succinyl-CoA (R00405, EC 6.2.1.5). Catalysed by succinyl-CoA synthetase alpha subunit: sucD (SAR11_0238); succinyl-CoA synthetase beta subunit: sucC (SAR11_0239).
8. Succinate <=> Fumarate. Quinone + Succinate <=> Hydroquinone + Fumarate (R02164, EC 1.3.5.1). Catalysed by succinate dehydrogenase flavoprotein subunit: sdhA (SAR11_0243); succinate dehydrogenase iron-sulfur subunit: sdhB (SAR11_0242); succinate dehydrogenase cytochrome b subunit: sdhC (SAR11_1721); succinate dehydrogenase membrane anchor subunit: SAR11_0244.
9. Fumarate <=> (S)-Malate. (S)-Malate <=> Fumarate + H2O (R01082, EC 4.2.1.2). Catalysed by fumarate hydratase, class II: fumC (SAR11_0012).
10. (S)-Malate <=> Oxaloacetate. (S)-Malate + NAD+ <=> Oxaloacetate + NADH + H+ (R00342, EC 1.1.1.37). Catalysed by malate dehydrogenase: mdh (SAR11_0240).

Valine/isoleucine biosynthesis, pyruvate => valine / 2-oxobutanoate => isoleucine (module M00019, complete in this genome):
1. Pyruvate <=> (S)-2-Acetolactate. (S)-2-Acetolactate + CO2 <=> 2 Pyruvate (R00226, EC 2.2.1.6). Catalysed by acetolactate synthase I/II/III large subunit: ilvB (SAR11_0003), SAR11_0527; acetolactate synthase I/III small subunit: ilvH (SAR11_0002).
2. (S)-2-Acetolactate <=> 3-Hydroxy-3-methyl-2-oxobutanoic acid (R05071, EC 1.1.1.86). Catalysed by ketol-acid reductoisomerase: ilvC (SAR11_0001).
3. 3-Hydroxy-3-methyl-2-oxobutanoic acid => (R)-2,3-Dihydroxy-3-methylbutanoate. (R)-2,3-Dihydroxy-3-methylbutanoate + NADP+ <=> 3-Hydroxy-3-methyl-2-oxobutanoic acid + NADPH + H+ (R04440, EC 1.1.1.86). Catalysed by ketol-acid reductoisomerase: ilvC.
Alternative to steps 2-3: (S)-2-Acetolactate => (R)-2,3-Dihydroxy-3-methylbutanoate. (R)-2,3-Dihydroxy-3-methylbutanoate + NADP+ <=> (S)-2-Acetolactate + NADPH + H+ (R04439, EC 1.1.1.86). Catalysed by ketol-acid reductoisomerase: ilvC.
4. (R)-2,3-Dihydroxy-3-methylbutanoate <=> 3-Methyl-2-oxobutanoic acid. (R)-2,3-Dihydroxy-3-methylbutanoate <=> 3-Methyl-2-oxobutanoic acid + H2O (R04441, EC 4.2.1.9). Catalysed by dihydroxy-acid dehydratase: ilvD (SAR11_0961).
5. 3-Methyl-2-oxobutanoic acid <=> L-Valine. L-Valine + 2-Oxoglutarate <=> 3-Methyl-2-oxobutanoic acid + L-Glutamate (R01214, EC 2.6.1.42). Catalysed by branched-chain amino acid aminotransferase: ilvE (SAR11_0086).
6. New starting compound: 2-Oxobutanoate <=> (S)-2-Aceto-2-hydroxybutanoate. Pyruvate + 2-Oxobutanoate <=> (S)-2-Aceto-2-hydroxybutanoate + CO2 (R08648, EC 2.2.1.6). Catalysed by acetolactate synthase I/II/III large subunit: ilvB, SAR11_0527; acetolactate synthase I/III small subunit: ilvH.
7. (S)-2-Aceto-2-hydroxybutanoate <=> (R)-3-Hydroxy-3-methyl-2-oxopentanoate (R05069, EC 1.1.1.86). Catalysed by ketol-acid reductoisomerase: ilvC.
8. (R)-3-Hydroxy-3-methyl-2-oxopentanoate => (R)-2,3-Dihydroxy-3-methylpentanoate. (R)-2,3-Dihydroxy-3-methylpentanoate + NADP+ <=> (R)-3-Hydroxy-3-methyl-2-oxopentanoate + NADPH + H+ (R05068, EC 1.1.1.86). Catalysed by ketol-acid reductoisomerase: ilvC.
9. (R)-2,3-Dihydroxy-3-methylpentanoate <=> (S)-3-Methyl-2-oxopentanoic acid. (R)-2,3-Dihydroxy-3-methylpentanoate <=> (S)-3-Methyl-2-oxopentanoic acid + H2O (R05070, EC 4.2.1.9). Catalysed by dihydroxy-acid dehydratase: ilvD.
10. (S)-3-Methyl-2-oxopentanoic acid <=> L-Isoleucine. L-Isoleucine + 2-Oxoglutarate <=> (S)-3-Methyl-2-oxopentanoic acid + L-Glutamate (R02199, EC 2.6.1.42). Catalysed by branched-chain amino acid aminotransferase: ilvE.

De novo purine biosynthesis, PRPP + glutamine => IMP (module M00048, complete in this genome):
1. 5-Phospho-alpha-D-ribose 1-diphosphate + L-Glutamine <=> 5-Phosphoribosylamine. 5-Phosphoribosylamine + Diphosphate + L-Glutamate <=> L-Glutamine + 5-Phospho-alpha-D-ribose 1-diphosphate + H2O (R01072, EC 2.4.2.14). Catalysed by amidophosphoribosyltransferase: purF (SAR11_0699).
2. 5-Phosphoribosylamine <=> 5'-Phosphoribosylglycinamide. ATP + 5-Phosphoribosylamine + Glycine <=> ADP + Orthophosphate + 5'-Phosphoribosylglycinamide (R04144, EC 6.3.4.13). Catalysed by phosphoribosylamine---glycine ligase: purD (SAR11_0153).
3. 5'-Phosphoribosylglycinamide <=> 5'-Phosphoribosyl-N-formylglycinamide. 10-Formyltetrahydrofolate + 5'-Phosphoribosylglycinamide <=> Tetrahydrofolate + 5'-Phosphoribosyl-N-formylglycinamide (R04325, EC 2.1.2.2). Catalysed by phosphoribosylglycinamide formyltransferase 1: purN (SAR11_0718).
4. 5'-Phosphoribosyl-N-formylglycinamide <=> 2-(Formamido)-N1-(5'-phosphoribosyl)acetamidine. ATP + 5'-Phosphoribosyl-N-formylglycinamide + L-Glutamine + H2O <=> ADP + Orthophosphate + 2-(Formamido)-N1-(5'-phosphoribosyl)acetamidine + L-Glutamate (R04463, EC 6.3.5.3). Catalysed by phosphoribosylformylglycinamidine synthase subunit PurS: SAR11_1139; phosphoribosylformylglycinamidine synthase subunit PurQ / glutaminase: purQ (SAR11_1140); phosphoribosylformylglycinamidine synthase subunit PurL: purL (SAR11_1141).
5. 2-(Formamido)-N1-(5'-phosphoribosyl)acetamidine <=> Aminoimidazole ribotide. ATP + 2-(Formamido)-N1-(5'-phosphoribosyl)acetamidine <=> ADP + Orthophosphate + Aminoimidazole ribotide (R04208, EC 6.3.3.1). Catalysed by phosphoribosylformylglycinamidine cyclo-ligase: purM (SAR11_0719).
6. Aminoimidazole ribotide <=> 5-Carboxyamino-1-(5-phospho-D-ribosyl)imidazole. ATP + Aminoimidazole ribotide + HCO3- <=> ADP + Orthophosphate + 5-Carboxyamino-1-(5-phospho-D-ribosyl)imidazole (R07404, EC 6.3.4.18). Catalysed by 5-(carboxyamino)imidazole ribonucleotide synthase: purE (SAR11_1272).
7. 5-Carboxyamino-1-(5-phospho-D-ribosyl)imidazole <=> 1-(5-Phospho-D-ribosyl)-5-amino-4-imidazolecarboxylate (R07405, EC 5.4.99.18). Catalysed by 5-(carboxyamino)imidazole ribonucleotide mutase: SAR11_1271.
8. 1-(5-Phospho-D-ribosyl)-5-amino-4-imidazolecarboxylate <=> 1-(5'-Phosphoribosyl)-5-amino-4-(N-succinocarboxamide)-imidazole. ATP + 1-(5-Phospho-D-ribosyl)-5-amino-4-imidazolecarboxylate + L-Aspartate <=> ADP + Orthophosphate + 1-(5'-Phosphoribosyl)-5-amino-4-(N-succinocarboxamide)-imidazole (R04591, EC 6.3.2.6). Catalysed by phosphoribosylaminoimidazole-succinocarboxamide synthase: purC (SAR11_1138).
9. 1-(5'-Phosphoribosyl)-5-amino-4-(N-succinocarboxamide)-imidazole <=> 1-(5'-Phosphoribosyl)-5-amino-4-imidazolecarboxamide. 1-(5'-Phosphoribosyl)-5-amino-4-(N-succinocarboxamide)-imidazole <=> Fumarate + 1-(5'-Phosphoribosyl)-5-amino-4-imidazolecarboxamide (R04559, EC 4.3.2.2). Catalysed by adenylosuccinate lyase: purB (SAR11_1137).
10. 1-(5'-Phosphoribosyl)-5-amino-4-imidazolecarboxamide <=> 1-(5'-Phosphoribosyl)-5-formamido-4-imidazolecarboxamide. 10-Formyltetrahydrofolate + 1-(5'-Phosphoribosyl)-5-amino-4-imidazolecarboxamide <=> Tetrahydrofolate + 1-(5'-Phosphoribosyl)-5-formamido-4-imidazolecarboxamide (R04560, EC 2.1.2.3). Catalysed by phosphoribosylaminoimidazolecarboxamide formyltransferase / IMP cyclohydrolase: purH (SAR11_0319).
11. 1-(5'-Phosphoribosyl)-5-formamido-4-imidazolecarboxamide <=> IMP. IMP + H2O <=> 1-(5'-Phosphoribosyl)-5-formamido-4-imidazolecarboxamide (R01127, EC 3.5.4.10). Catalysed by phosphoribosylaminoimidazolecarboxamide formyltransferase / IMP cyclohydrolase: purH.

Lysine biosynthesis, succinyl-DAP pathway, aspartate => lysine (module M00016, complete in this genome):
1. L-Aspartate <=> 4-Phospho-L-aspartate. ATP + L-Aspartate <=> ADP + 4-Phospho-L-aspartate (R00480, EC 2.7.2.4). Catalysed by aspartate kinase: lysC (SAR11_0516).
2. 4-Phospho-L-aspartate <=> L-Aspartate 4-semialdehyde. L-Aspartate 4-semialdehyde + Orthophosphate + NADP+ <=> 4-Phospho-L-aspartate + NADPH + H+ (R02291, EC 1.2.1.11). Catalysed by aspartate-semialdehyde dehydrogenase: asd (SAR11_0245).
3. L-Aspartate 4-semialdehyde <=> (2S,4S)-4-Hydroxy-2,3,4,5-tetrahydrodipicolinate. L-Aspartate 4-semialdehyde + Pyruvate <=> (2S,4S)-4-Hydroxy-2,3,4,5-tetrahydrodipicolinate + H2O (R10147, EC 4.3.3.7). Catalysed by 4-hydroxy-tetrahydrodipicolinate synthase: SAR11_0175, dapA (SAR11_1062).
4. (2S,4S)-4-Hydroxy-2,3,4,5-tetrahydrodipicolinate <=> 2,3,4,5-Tetrahydrodipicolinate. 2,3,4,5-Tetrahydrodipicolinate + NAD+ + H2O <=> (2S,4S)-4-Hydroxy-2,3,4,5-tetrahydrodipicolinate + NADH + H+ (R04198, EC 1.17.1.8). Catalysed by 4-hydroxy-tetrahydrodipicolinate reductase: dapB (SAR11_0366). Alternatively: 2,3,4,5-Tetrahydrodipicolinate + NADP+ + H2O <=> (2S,4S)-4-Hydroxy-2,3,4,5-tetrahydrodipicolinate + NADPH + H+ (R04199, EC 1.17.1.8). Catalysed by 4-hydroxy-tetrahydrodipicolinate reductase: dapB.
5. 2,3,4,5-Tetrahydrodipicolinate <=> N-Succinyl-2-L-amino-6-oxoheptanedioate. Succinyl-CoA + 2,3,4,5-Tetrahydrodipicolinate + H2O <=> CoA + N-Succinyl-2-L-amino-6-oxoheptanedioate (R04365, EC 2.3.1.117). Catalysed by 2,3,4,5-tetrahydropyridine-2,6-dicarboxylate N-succinyltransferase: dapD (SAR11_0463).
6. N-Succinyl-2-L-amino-6-oxoheptanedioate <=> N-Succinyl-LL-2,6-diaminoheptanedioate. N-Succinyl-LL-2,6-diaminoheptanedioate + 2-Oxoglutarate <=> N-Succinyl-2-L-amino-6-oxoheptanedioate + L-Glutamate (R04475, EC 2.6.1.17). Catalysed by acetylornithine/N-succinyldiaminopimelate aminotransferase: argD (SAR11_0502).
7. N-Succinyl-LL-2,6-diaminoheptanedioate <=> LL-2,6-Diaminoheptanedioate. N-Succinyl-LL-2,6-diaminoheptanedioate + H2O <=> Succinate + LL-2,6-Diaminoheptanedioate (R02734, EC 3.5.1.18). Catalysed by succinyl-diaminopimelate desuccinylase: dapE (SAR11_0462).
8. LL-2,6-Diaminoheptanedioate <=> meso-2,6-Diaminoheptanedioate (R02735, EC 5.1.1.7). Catalysed by diaminopimelate epimerase: dapF (SAR11_0257).
9. meso-2,6-Diaminoheptanedioate <=> L-Lysine. meso-2,6-Diaminoheptanedioate <=> L-Lysine + CO2 (R00451, EC 4.1.1.20). Catalysed by diaminopimelate decarboxylase: lysA (SAR11_0413).

Deoxyribonucleotide biosynthesis, ADP/GDP/CDP/UDP => dATP/dGTP/dCTP/dUTP (module M00053, complete in this genome):
1. ADP <=> dADP. dADP + Thioredoxin disulfide + H2O <=> Thioredoxin + ADP (R02017, EC 1.17.4.1). Catalysed by ribonucleoside-diphosphate reductase alpha chain: nrdE (SAR11_0723), nrdA (SAR11_1159); ribonucleoside-diphosphate reductase beta chain: nrdB (SAR11_1158).
2. dADP <=> dATP. ATP + dADP <=> ADP + dATP (R01137, EC 2.7.4.6). Catalysed by nucleoside-diphosphate kinase: ndk (SAR11_0717).
3. New starting compound: GDP <=> dGDP. dGDP + Thioredoxin disulfide + H2O <=> GDP + Thioredoxin (R02019, EC 1.17.4.1). Catalysed by ribonucleoside-diphosphate reductase alpha chain: nrdE, nrdA; ribonucleoside-diphosphate reductase beta chain: nrdB.
4. dGDP <=> dGTP. ATP + dGDP <=> ADP + dGTP (R01857, EC 2.7.4.6). Catalysed by nucleoside-diphosphate kinase: ndk.
5. New starting compound: CDP <=> dCDP. dCDP + Thioredoxin disulfide + H2O <=> Thioredoxin + CDP (R02024, EC 1.17.4.1). Catalysed by ribonucleoside-diphosphate reductase alpha chain: nrdE, nrdA; ribonucleoside-diphosphate reductase beta chain: nrdB.
6. dCDP <=> dCTP. ATP + dCDP <=> ADP + dCTP (R02326, EC 2.7.4.6). Catalysed by nucleoside-diphosphate kinase: ndk.
7. New starting compound: UDP <=> dUDP. dUDP + Thioredoxin disulfide + H2O <=> Thioredoxin + UDP (R02018, EC 1.17.4.1). Catalysed by ribonucleoside-diphosphate reductase alpha chain: nrdE, nrdA; ribonucleoside-diphosphate reductase beta chain: nrdB.
8. dUDP <=> dUTP. ATP + dUDP <=> ADP + dUTP (R02331, EC 2.7.4.6). Catalysed by nucleoside-diphosphate kinase: ndk.

UDP-MurNAc biosynthesis, Fru-6P => UDP-MurNAc (module M00995, complete in this genome):
1. D-Fructose 6-phosphate <=> D-Glucosamine 6-phosphate. L-Glutamine + D-Fructose 6-phosphate <=> L-Glutamate + D-Glucosamine 6-phosphate (R00768, EC 2.6.1.16). Catalysed by glutamine---fructose-6-phosphate transaminase (isomerizing): glmS (SAR11_1151).
2. D-Glucosamine 6-phosphate <=> alpha-D-Glucosamine 1-phosphate. alpha-D-Glucosamine 1-phosphate <=> D-Glucosamine 6-phosphate (R02060, EC 5.4.2.10). Catalysed by phosphoglucosamine mutase: mrsA (SAR11_0603).
3. alpha-D-Glucosamine 1-phosphate <=> N-Acetyl-alpha-D-glucosamine 1-phosphate. Acetyl-CoA + alpha-D-Glucosamine 1-phosphate <=> CoA + N-Acetyl-alpha-D-glucosamine 1-phosphate (R05332, EC 2.3.1.157). Catalysed by bifunctional UDP-N-acetylglucosamine pyrophosphorylase / glucosamine-1-phosphate N-acetyltransferase: glmU (SAR11_1152).
4. N-Acetyl-alpha-D-glucosamine 1-phosphate <=> UDP-N-acetyl-alpha-D-glucosamine. UTP + N-Acetyl-alpha-D-glucosamine 1-phosphate <=> Diphosphate + UDP-N-acetyl-alpha-D-glucosamine (R00416, EC 2.7.7.23). Catalysed by bifunctional UDP-N-acetylglucosamine pyrophosphorylase / glucosamine-1-phosphate N-acetyltransferase: glmU.
5. UDP-N-acetyl-alpha-D-glucosamine <=> UDP-N-acetyl-3-(1-carboxyvinyl)-D-glucosamine. Phosphoenolpyruvate + UDP-N-acetyl-alpha-D-glucosamine <=> UDP-N-acetyl-3-(1-carboxyvinyl)-D-glucosamine + Orthophosphate (R00660, EC 2.5.1.7). Catalysed by UDP-N-acetylglucosamine 1-carboxyvinyltransferase: murA (SAR11_0473).
6. UDP-N-acetyl-3-(1-carboxyvinyl)-D-glucosamine <=> UDP-N-acetylmuramate. UDP-N-acetylmuramate + NAD+ <=> UDP-N-acetyl-3-(1-carboxyvinyl)-D-glucosamine + NADH + H+ (R03191, EC 1.3.1.98). Catalysed by UDP-N-acetylmuramate dehydrogenase: murB (SAR11_0022). Alternatively: UDP-N-acetylmuramate + NADP+ <=> UDP-N-acetyl-3-(1-carboxyvinyl)-D-glucosamine + NADPH + H+ (R03192, EC 1.3.1.98). Catalysed by UDP-N-acetylmuramate dehydrogenase: murB.

Methylcitrate cycle (module M00982, complete in this genome):
1. Oxaloacetate + Propanoyl-CoA <=> 2-Methylcitrate. 2-Methylcitrate + CoA <=> Propanoyl-CoA + Oxaloacetate + H2O (R00931, EC 2.3.3.5). Catalysed by 2-methylcitrate synthase: prpC.
2. 2-Methylcitrate <=> 2-Methyl-trans-aconitate. Reaction R11263.
3. 2-Methyl-trans-aconitate <=> (Z)-But-2-ene-1,2,3-tricarboxylate. Reaction R11264.
Alternative to steps 2-3: 2-Methylcitrate <=> (Z)-But-2-ene-1,2,3-tricarboxylate. 2-Methylcitrate <=> (Z)-But-2-ene-1,2,3-tricarboxylate + H2O (R04424, EC 4.2.1.79). Catalysed by 2-methylcitrate dehydratase: prpD (SAR11_1154).
4. (Z)-But-2-ene-1,2,3-tricarboxylate <=> (2S,3R)-3-Hydroxybutane-1,2,3-tricarboxylate. (2S,3R)-3-Hydroxybutane-1,2,3-tricarboxylate <=> (Z)-But-2-ene-1,2,3-tricarboxylate + H2O (R04425, EC 4.2.1.99). Catalysed by aconitate hydratase A / 2-methylisocitrate dehydratase: acnA.
5. (2S,3R)-3-Hydroxybutane-1,2,3-tricarboxylate <=> Succinate. (2S,3R)-3-Hydroxybutane-1,2,3-tricarboxylate <=> Pyruvate + Succinate (R00409, EC 4.1.3.30). Catalysed by isocitrate/methylisocitrate lyase: aceA (SAR11_1240); methylisocitrate lyase: prpB (SAR11_1155).
6. Succinate <=> Fumarate. Reaction R02164 (sdhA, sdhB, sdhC, SAR11_0244), as in step 8 of module M00009.
7. Fumarate <=> (S)-Malate. Reaction R01082 (fumC), as in step 9 of module M00009.
8. (S)-Malate <=> Oxaloacetate. Reaction R00342 (mdh), as in step 10 of module M00009.

Tryptophan biosynthesis, chorismate => tryptophan (module M00023, complete in this genome):
1. Chorismate <=> Anthranilate. Chorismate + Ammonia <=> Anthranilate + Pyruvate + H2O (R00985, EC 4.1.3.27). Catalysed by anthranilate synthase component I: trpE (SAR11_0925); anthranilate synthase component II: trpGD (SAR11_0924). Alternatively: Chorismate + L-Glutamine <=> Anthranilate + Pyruvate + L-Glutamate (R00986, EC 4.1.3.27). Catalysed by anthranilate synthase component I: trpE; anthranilate synthase component II: trpGD.
2. Anthranilate <=> N-(5-Phospho-D-ribosyl)anthranilate. N-(5-Phospho-D-ribosyl)anthranilate + Diphosphate <=> Anthranilate + 5-Phospho-alpha-D-ribose 1-diphosphate (R01073, EC 2.4.2.18). Catalysed by anthranilate phosphoribosyltransferase: trpD (SAR11_0923).
3. N-(5-Phospho-D-ribosyl)anthranilate <=> 1-(2-Carboxyphenylamino)-1-deoxy-D-ribulose 5-phosphate (R03509, EC 5.3.1.24). Catalysed by phosphoribosylanthranilate isomerase: trpF (SAR11_0489).
4. 1-(2-Carboxyphenylamino)-1-deoxy-D-ribulose 5-phosphate <=> Indoleglycerol phosphate. 1-(2-Carboxyphenylamino)-1-deoxy-D-ribulose 5-phosphate <=> Indoleglycerol phosphate + CO2 + H2O (R03508, EC 4.1.1.48). Catalysed by indole-3-glycerol phosphate synthase: trpC (SAR11_0922).
5. Indoleglycerol phosphate <=> L-Tryptophan. L-Serine + Indoleglycerol phosphate <=> L-Tryptophan + D-Glyceraldehyde 3-phosphate + H2O (R02722, EC 4.2.1.20). Catalysed by tryptophan synthase alpha chain: trpA (SAR11_0487); tryptophan synthase beta chain: trpB (SAR11_0488).

Ornithine biosynthesis, glutamate => ornithine (module M00028, complete in this genome):
1. L-Glutamate <=> N-Acetyl-L-glutamate. Acetyl-CoA + L-Glutamate <=> CoA + N-Acetyl-L-glutamate (R00259, EC 2.3.1.1). Catalysed by glutamate N-acetyltransferase / amino-acid N-acetyltransferase: argJ (SAR11_0513).
2. N-Acetyl-L-glutamate <=> N-Acetyl-L-glutamate 5-phosphate. ATP + N-Acetyl-L-glutamate <=> ADP + N-Acetyl-L-glutamate 5-phosphate (R02649, EC 2.7.2.8). Catalysed by acetylglutamate kinase: argB (SAR11_0465).
3. N-Acetyl-L-glutamate 5-phosphate <=> N-Acetyl-L-glutamate 5-semialdehyde. N-Acetyl-L-glutamate 5-semialdehyde + Orthophosphate + NADP+ <=> N-Acetyl-L-glutamate 5-phosphate + NADPH + H+ (R03443, EC 1.2.1.38). Catalysed by N-acetyl-gamma-glutamyl-phosphate reductase: argC (SAR11_1027).
4. N-Acetyl-L-glutamate 5-semialdehyde <=> N-Acetylornithine. N-Acetylornithine + 2-Oxoglutarate <=> N-Acetyl-L-glutamate 5-semialdehyde + L-Glutamate (R02283, EC 2.6.1.11). Catalysed by acetylornithine/N-succinyldiaminopimelate aminotransferase: argD.
5. N-Acetylornithine <=> L-Ornithine. N-Acetylornithine + H2O <=> Acetate + L-Ornithine (R00669, EC 3.5.1.16). Catalysed by acetylornithine deacetylase: argE (SAR11_1327). Alternatively: N-Acetylornithine + L-Glutamate <=> L-Ornithine + N-Acetyl-L-glutamate (R02282, EC 2.3.1.35). Catalysed by glutamate N-acetyltransferase / amino-acid N-acetyltransferase: argJ.

Glyoxylate cycle (module M00012, complete in this genome):
1. Acetyl-CoA + Oxaloacetate <=> Citrate. Reaction R00351 (prpC), as in step 1 of module M00009.
2. Citrate <=> cis-Aconitate. Reaction R01325 (acnA), as in step 2 of module M00009.
3. cis-Aconitate <=> Isocitrate. Reaction R01900 (acnA), as in step 2 of module M00009.
4. Isocitrate <=> Glyoxylate. Isocitrate <=> Succinate + Glyoxylate (R00479, EC 4.1.3.1). Catalysed by isocitrate/methylisocitrate lyase: aceA.
5. Acetyl-CoA + Glyoxylate <=> (S)-Malate. (S)-Malate + CoA <=> Acetyl-CoA + H2O + Glyoxylate (R00472, EC 2.3.3.9). Catalysed by malate synthase: glcB (SAR11_0510).
6. (S)-Malate <=> Oxaloacetate. Reaction R00342 (mdh), as in step 10 of module M00009.

Threonine biosynthesis, aspartate => homoserine => threonine (module M00018, complete in this genome):
1. L-Aspartate <=> 4-Phospho-L-aspartate. Reaction R00480 (lysC), as in step 1 of module M00016.
2. 4-Phospho-L-aspartate <=> L-Aspartate 4-semialdehyde. Reaction R02291 (asd), as in step 2 of module M00016.
3. L-Aspartate 4-semialdehyde <=> L-Homoserine. L-Homoserine + NAD+ <=> L-Aspartate 4-semialdehyde + NADH + H+ (R01773, EC 1.1.1.3). Catalysed by homoserine dehydrogenase: hom (SAR11_1025). Alternatively: L-Homoserine + NADP+ <=> L-Aspartate 4-semialdehyde + NADPH + H+ (R01775, EC 1.1.1.3). Catalysed by homoserine dehydrogenase: hom.
4. L-Homoserine <=> O-Phospho-L-homoserine. ATP + L-Homoserine <=> ADP + O-Phospho-L-homoserine (R01771, EC 2.7.1.39). Catalysed by homoserine kinase type II: thrB (SAR11_0125).
